Transport, ER membrane to vacuolar membrane in Yarrowia lipolytica CLIB122
Subsystem of iYALi4_balanced (jdtibochab/sensitivityAnalysis), a genome-scale metabolic model of Yarrowia lipolytica CLIB122. It holds 7 reactions.

reaction | equation | compartment | EC | gene rule | PMID
phosphatidate transport, ER membrane-vacuolar membrane | Phosphatidate [rm] <=> Phosphatidate [vm] | several | - | - | -
1-phosphatidyl-1D-myo-inositol transport, ER membrane-vacuolar membrane | 1-phosphatidyl-1D-myo-inositol_ActiveX VT [rm] <=> 1-phosphatidyl-1D-myo-inositol_ActiveX VT [vm] | several | - | - | -
phosphatidyl-L-serine transport, ER membrane-vacuolar membrane | phosphatidyl-L-serine [rm] <=> phosphatidyl-L-serine [vm] | several | - | - | -
phosphatidylethanolamine transport, vacuolar membrane-ER membrane | Phosphatidylethanolamine [vm] <=> Phosphatidylethanolamine [rm] | several | - | - | -
1-phosphatidyl-1D-myo-inositol 3-phosphate transport, vacuolar membrane-ER membrane | Phosphatidyl 1D myo 3 inositol yeast specific C4140H7544O1600P200 [vm] <=> Phosphatidyl 1D myo 3 inositol yeast specific C4140H7544O1600P200 [rm] | several | - | - | -
1-phosphatidyl-1D-myo-inositol 3-phosphate transport, vacuolar membrane-Golgi membrane | Phosphatidyl 1D myo 3 inositol yeast specific C4140H7544O1600P200 [vm] <=> Phosphatidyl 1D myo 3 inositol yeast specific C4140H7544O1600P200 [gm] | several | - | - | -
1-phosphatidyl-1D-myo-inositol 3,5-bisphosphate transport, vacuolar membrane-cell envelope | 1 Phosphatidyl D myo inositol 3 5 bisphosphate yeast specific C4140H7444O1900P300 [vm] <=> 1 Phosphatidyl D myo inositol 3 5 bisphosphate yeast specific C4140H7444O1900P300 [en] | several | - | - | -